AGORA2 Cutibacterium acnes TypeIA2 P acn17: Cholesterol metabolism
Organism: Cutibacterium acnes TypeIA2 P acn17
4 reactions and 3 genes.

1. Dimethylallyltranstransferase (DMATT), EC 2.5.1.1
   Dimethylallyl diphosphate + Isopentenyl diphosphate => Geranyl diphosphate + Diphosphate  (cytosol)
   Genes: unknown genes and TIA2EST22_RS03715

2. Geranyltranstransferase (GRTT), EC 2.5.1.10
   Geranyl diphosphate + Isopentenyl diphosphate => Farnesyl diphosphate + Diphosphate  (cytosol)
   Genes: TIA2EST22_RS09485 or (unknown gene and TIA2EST22_RS03715 and unknown genes

3. Farnesyltranstransferase (FRTT), EC 2.5.1.29
   Farnesyl diphosphate + Isopentenyl diphosphate => 2-trans,6-trans,10-trans-geranylgeranyl diphosphate(3-) + Diphosphate  (cytosol)
   Genes: TIA2EST22_RS09485 or TIA2EST22_RS03715

4. Squalene epoxidase (nad[c]) (SQLE)
   H+ + NADH + O2 + squalene => (S)-2,3-epoxysqualene + H2O + NAD+  (cytosol)
   Genes: WP_002517672.1

Genes: TIA2EST22_RS03715, TIA2EST22_RS09485, WP_002517672.1